Homologous recombination - Xanthomonas citri pv. citri mf20
KEGG pathway xcf03440
Organism: Xanthomonas citri pv. citri mf20 (Prokaryotes > Bacteria > other Gammaproteobacteria > Xanthomonas)
Derived from the reference map by orthology, which does not show that the pathway is active here.
Class: Genetic Information Processing > Replication and repair

Homologous recombination (HR) is essential for the accurate repair of DNA double-strand breaks (DSBs), potentially lethal lesions. HR takes place in the late S-G2 phase of the cell cycle and involves the generation of a single-stranded region of DNA, followed by strand invasion, formation of a Holliday junction, DNA synthesis using the intact strand as a template, branch migration and resolution. It is investigated that RecA/Rad51 family proteins play a central role. The breast cancer susceptibility protein Brca2 and the RecQ helicase BLM (Bloom syndrome mutated) are tumor suppressors that maintain genome integrity, at least in part, through HR.

[Genes]
- J172_02013: exonuclease RecJ [K07462; EC 3.1.-.-]
- J172_02364: Single-stranded DNA-binding protein [K03111]
- J172_03081: single-strand binding protein [K03111]
- J172_00106: DNA replication and repair protein RecF [K03629]
- J172_01462: DNA replication and repair protein RecO [K03584]
- J172_01237: DNA replication and repair protein RecR [K06187]
- J172_01886: RecA protein [K03553]
- J172_04279: DNA polymerase I [K02335; EC 2.7.7.7]
- J172_03322: Holliday junction DNA helicase subunit RuvA [K03550]
- J172_03319: Holliday junction DNA helicase subunit RuvB [K03551; EC 5.6.2.4]
- J172_03323: Holliday junction endonuclease RuvC [K01159; EC 3.1.21.10]
- J172_03566: ATP-dependent DNA helicase RecG [K03655; EC 5.6.2.4]
- J172_04510: DNA helicase/exodeoxyribonuclease V, beta subunit [K03582; EC 3.1.11.5]
- J172_04511: DNA helicase/exodeoxyribonuclease V, gamma subunit [K03583; EC 3.1.11.5]
- J172_04507: DNA helicase/exodeoxyribonuclease V, alpha subunit [K03581; EC 3.1.11.5]
- J172_01543: DNA polymerase III, alpha subunit [K02337; EC 2.7.7.7]
- J172_00105: DNA polymerase III, beta subunit [K02338; EC 2.7.7.7]
- J172_01235: DNA polymerase III, subunit gamma and tau [K02343; EC 2.7.7.7]
- J172_02952: DNA polymerase III, delta subunit [K02340; EC 2.7.7.7]
- J172_01257: DNA polymerase III, delta prime subunit [K02341; EC 2.7.7.7]
- J172_01215: DNA polymerase III, epsilon subunit [K02342; EC 2.7.7.7]
- J172_03733: DNA polymerase III, chi subunit [K02339; EC 2.7.7.7]
- J172_03986: replication restart DNA helicase PriA [K04066; EC 5.6.2.4]
